Pool reactions in Homo sapiens
Subsystem of blankName (saracardoso/Metabolic_Models), a genome-scale metabolic model of Homo sapiens. It holds 25 reactions and 19 genes.

1. MAR00010, EC 3.1.1.23
   1-acylglycerol-VLDL pool + H2O -> glycerol + fatty acid-VLDL pool  (cytosol)
   Genes: MGLL or ABHD12 or ABHD6 Closed in the default model.

2. MAR00011
   0.5 fatty acid-chylomicron pool + 0.5 fatty acid-VLDL pool -> fatty acid-uptake pool  (extracellular) Closed in the default model.

3. MAR00012
   fatty acid-uptake pool -> 0.0001 (10Z)-heptadecenoic acid + 0.0001 (11Z,14Z)-eicosadienoic acid + 0.0001 (11Z,14Z,17Z)-eicosatrienoic acid + 0.0001 (13Z)-eicosenoic acid + 0.0001 (13Z)-octadecenoic acid + 0.0001 (13Z,16Z)-docosadienoic acid + 0.0001 (4Z,7Z,10Z,13Z,16Z)-DPA + 0.0001 (6Z,9Z)-octadecadienoic acid + 0.0001 (6Z,9Z,12Z,15Z,18Z)-TPA + 0.0001 (6Z,9Z,12Z,15Z,18Z,21Z)-THA + 0.0001 (7Z)-octadecenoic acid + 0.0001 (7Z)-tetradecenoic acid + 0.0001 (9E)-tetradecenoic acid + 0.0001 (9Z,12Z,15Z,18Z)-TTA + 0.0001 (9Z,12Z,15Z,18Z,21Z)-TPA + 0.0001 10,13,16,19-docosatetraenoic acid + 0.0001 10,13,16-docosatriynoic acid + 0.0001 12,15,18,21-tetracosatetraenoic acid + 0.0001 13,16,19-docosatrienoic acid + 0.0001 7-palmitoleic acid + 0.0001 8,11-eicosadienoic acid + 0.0001 9-eicosenoic acid + 0.0001 9-heptadecylenic acid + 0.0001 adrenic acid + 0.0082 arachidonate + 0.0001 behenic acid + 0.0001 cerotic acid + 0.0001 cis-cetoleic acid + 0.0001 cis-erucic acid + 0.0001 cis-gondoic acid + 0.0001 cis-vaccenic acid + 0.0041 DHA + 0.002 dihomo-gamma-linolenate + 0.0001 DPA + 0.0001 eicosanoate + 0.0001 elaidate + 0.001 EPA + 0.0001 gamma-linolenate + 0.0001 henicosanoic acid + 0.0001 lauric acid + 0.0001 lignocerate + 0.1535 linoleate + 0.0092 linolenate + 0.0001 margaric acid + 0.0001 mead acid + 0.0338 myristic acid + 0.0001 nervonic acid + 0.0001 nonadecylic acid + 0.3837 oleate + 0.0001 omega-3-arachidonic acid + 0.3015 palmitate + 0.0522 palmitolate + 0.0001 pentadecylic acid + 0.0001 physeteric acid + 0.046 stearate + 0.0001 stearidonic acid + 0.0001 tricosanoic acid + 0.0001 tridecylic acid + 0.0001 ximenic acid  (extracellular) Closed in the default model.

4. MAR00013, EC 3.1.1.34
   HDL -> 20 cholesterol + 160 cholesterol-ester pool + HDL remnant  (extracellular)
   Genes: LPL Closed in the default model.

5. MAR00014, EC 3.1.1.34
   LDL -> 680 cholesterol + 1515 cholesterol-ester pool + LDL remnant  (extracellular)
   Genes: LPL Closed in the default model.

6. MAR00477
   2 bile-PC pool + PC-LD pool + PE-LD pool -> phospholipids extracellular pool  (extracellular) Closed in the default model.

7. MAR01185
   4(R)-hydroxy-dodec-(6Z)-enoate + CoA -> (2E)-dodecenoyl-CoA + H+ + O2  (mitochondria)

8. MAR01227
   4(S)-hydroxy-dodec-(6Z)-enoate + CoA -> (2E)-dodecenoyl-CoA + H+ + O2  (mitochondria)

9. MAR05233
   HDL remnant -> 2 apoA1 + 30 H+ + 90 PC-LD pool + 25 PE-LD pool + 30 PS-LD pool + 75 SM pool  (lysosome) Closed in the default model.

10. MAR05234
   2 apoA1 + 20 cholesterol + 160 cholesterol-ester pool + 30 H+ + 90 PC-LD pool + 25 PE-LD pool + 30 PS-LD pool + 75 SM pool -> HDL  (endoplasmic reticulum)

11. MAR05238
   LDL remnant -> 25 2-lysolecithin pool + apoB100 + 110 CDP-diacylglycerol-LD-PI pool + 220 H+ + 425 PC-LD pool + 30 PE-LD pool + 160 SM pool  (lysosome)

12. MAR05239
   25 2-lysolecithin pool + apoB100 + 110 CDP-diacylglycerol-LD-PI pool + 680 cholesterol + 1515 cholesterol-ester pool + 220 H+ + 425 PC-LD pool + 30 PE-LD pool + 160 SM pool -> LDL  (endoplasmic reticulum) Closed in the default model.

13. MAR05243
   VLDL remnant -> 165 2-lysolecithin pool + apoB100 + 7 apoE + 500 cholesterol + 1645 cholesterol-ester pool + H+ + 2165 PC-LD pool + 185 PE-LD pool + PI pool + 755 SM pool  (lysosome)

14. cholesterol-ester pool formation and breakdown (MAR10037)
   cholesterol-ester pool -> 0.0004 cholesterol-ester-10,13,16,19-docosa + 0.0004 cholesterol-ester-10,13,16-docosa + 0.0004 cholesterol-ester-10-hepta + 0.0004 cholesterol-ester-11,14,17-eico + 0.0004 cholesterol-ester-11,14-eicosa + 0.0004 cholesterol-ester-11-docose + 0.0004 cholesterol-ester-11-eico + 0.0004 cholesterol-ester-12,15,18,21-tetracosa + 0.0004 cholesterol-ester-13,16,19-doco + 0.0004 cholesterol-ester-13,16-docosa + 0.0004 cholesterol-ester-13-docose + 0.0004 cholesterol-ester-13-eicose + 0.0004 cholesterol-ester-13-octade + 0.0004 cholesterol-ester-15-tetra + 0.0278 cholesterol-ester-4,7,10,13,16,19-doco + 0.0038 cholesterol-ester-4,7,10,13,16-docosa + 0.0116 cholesterol-ester-5,8,11,14,17-eico + 0.0004 cholesterol-ester-5,8,11-eico + 0.0004 cholesterol-ester-5-tetra + 0.0004 cholesterol-ester-6,9,12,15,18,21-tetra + 0.0004 cholesterol-ester-6,9,12,15,18-tetraco + 0.0025 cholesterol-ester-6,9,12,15-octa + 0.0004 cholesterol-ester-6,9-octa + 0.0059 cholesterol-ester-7,10,13,16,19-docosa + 0.0014 cholesterol-ester-7,10,13,16-docosa + 0.0004 cholesterol-ester-7-hexa + 0.0004 cholesterol-ester-7-octade + 0.0004 cholesterol-ester-7-tetrade + 0.0115 cholesterol-ester-8,11,14,17-eico + 0.0004 cholesterol-ester-8,11-eico + 0.0004 cholesterol-ester-9,12,15,18,21-tetra + 0.0004 cholesterol-ester-9,12,15,18-tetraco + 0.0004 cholesterol-ester-9-eicose + 0.0004 cholesterol-ester-9-heptade + 0.0004 cholesterol-ester-9-octa + 0.0004 cholesterol-ester-9-tetrade + 0.1083 cholesterol-ester-arach + 0.025 cholesterol-ester-cis-vac + 0.0215 cholesterol-ester-dihomo-gamma + 0.0004 cholesterol-ester-docosa + 0.0004 cholesterol-ester-eico + 0.0029 cholesterol-ester-gamma-lin + 0.0004 cholesterol-ester-heneico + 0.0004 cholesterol-ester-hepta + 0.0004 cholesterol-ester-hexacosa + 0.0004 cholesterol-ester-hexecose + 0.0004 cholesterol-ester-laur + 0.1915 cholesterol-ester-lin + 0.0084 cholesterol-ester-linolen + 0.0133 cholesterol-ester-myrist + 0.0004 cholesterol-ester-nanode + 0.1545 cholesterol-ester-ol + 0.222 cholesterol-ester-palm + 0.0219 cholesterol-ester-palmn + 0.0004 cholesterol-ester-penta + 0.1498 cholesterol-ester-stea + 0.0004 cholesterol-ester-tetraco + 0.0004 cholesterol-ester-trico + 0.0004 cholesterol-ester-tridec  (lysosome) Closed in the default model.

15. MAR05244
   165 2-lysolecithin pool + apoB100 + 7 apoE + 500 cholesterol + 1645 cholesterol-ester pool + H+ + 2165 PC-LD pool + 185 PE-LD pool + PI pool + 755 SM pool + 10385 TAG-VLDL pool -> VLDL  (endoplasmic reticulum) Closed in the default model.

16. MAR05247
   chylomicron remnant -> 2-lysolecithin pool + apoB48 + apoE + 2 cholesterol + 3 cholesterol-ester pool + 2 H+ + PC-LD pool + PE-LD pool + PI pool + PS-LD pool + SM pool + 90 TAG-chylomicron pool  (lysosome)

17. MAR09022
   TAG-extraction -> 0.5 TAG-chylomicron pool + 0.5 TAG-VLDL pool  (extracellular)

18. 1-acylglycerol-3-phosphate pool formation and breakdown (MAR10035)
   1-acylglycerol-3P pool <-> 0.0004 1-acylglycerol-3P-10,13,16,19-doco + 0.0004 1-acylglycerol-3P-10,13,16-docosa + 0.0004 1-acylglycerol-3P-10-heptade + 0.0004 1-acylglycerol-3P-11,14,17-eico + 0.0004 1-acylglycerol-3P-11,14-eicosa + 0.0004 1-acylglycerol-3P-11-docose + 0.0004 1-acylglycerol-3P-11-eico + 0.0004 1-acylglycerol-3P-12,15,18,21-tetra + 0.0004 1-acylglycerol-3P-13,16,19-doco + 0.0004 1-acylglycerol-3P-13,16-docosa + 0.0004 1-acylglycerol-3P-13-docose + 0.0004 1-acylglycerol-3P-13-eicose + 0.0004 1-acylglycerol-3P-13-octade + 0.0004 1-acylglycerol-3P-15-tetra + 0.0278 1-acylglycerol-3P-4,7,10,13,16,19-doco + 0.0038 1-acylglycerol-3P-4,7,10,13,16-docosa + 0.0116 1-acylglycerol-3P-5,8,11,14,17-eico + 0.0004 1-acylglycerol-3P-5,8,11-eico + 0.0004 1-acylglycerol-3P-5-tetrade + 0.0004 1-acylglycerol-3P-6,9,12,15,18,21-tetra + 0.0004 1-acylglycerol-3P-6,9,12,15,18-tetraco + 0.0025 1-acylglycerol-3P-6,9,12,15-octa + 0.0004 1-acylglycerol-3P-6,9-octa + 0.0059 1-acylglycerol-3P-7,10,13,16,19-docosa + 0.0014 1-acylglycerol-3P-7,10,13,16-docosa + 0.0004 1-acylglycerol-3P-7-hexade + 0.0004 1-acylglycerol-3P-7-octade + 0.0004 1-acylglycerol-3P-7-tetrade + 0.0115 1-acylglycerol-3P-8,11,14,17-eico + 0.0004 1-acylglycerol-3P-8,11-eico + 0.0004 1-acylglycerol-3P-9,12,15,18,21-tetra + 0.0004 1-acylglycerol-3P-9,12,15,18-tetraco + 0.0004 1-acylglycerol-3P-9-eicose + 0.0004 1-acylglycerol-3P-9-heptade + 0.0004 1-acylglycerol-3P-9-octade + 0.0004 1-acylglycerol-3P-9-tetrade + 0.1083 1-acylglycerol-3P-arach + 0.025 1-acylglycerol-3P-cis-vac + 0.0215 1-acylglycerol-3P-dihomo-gamma + 0.0004 1-acylglycerol-3P-docosa + 0.0004 1-acylglycerol-3P-eico + 0.0029 1-acylglycerol-3P-gamma-lin + 0.0004 1-acylglycerol-3P-heneico + 0.0004 1-acylglycerol-3P-heptade + 0.0004 1-acylglycerol-3P-hexacosa + 0.0004 1-acylglycerol-3P-hexecose + 0.0004 1-acylglycerol-3P-laur + 0.1915 1-acylglycerol-3P-lin + 0.0084 1-acylglycerol-3P-linolen + 0.0133 1-acylglycerol-3P-myrist + 0.0004 1-acylglycerol-3P-nanode + 0.1545 1-acylglycerol-3P-ol + 0.222 1-acylglycerol-3P-palm + 0.0219 1-acylglycerol-3P-palmn + 0.0004 1-acylglycerol-3P-pentade + 0.1498 1-acylglycerol-3P-stea + 0.0004 1-acylglycerol-3P-tetraco + 0.0004 1-acylglycerol-3P-trico + 0.0004 1-acylglycerol-3P-tridec  (cytosol)

19. MAR00561
   0.0001 1-acylglycerol-3P-10,13,16,19-doco + 0.0001 1-acylglycerol-3P-10,13,16-docosa + 0.0001 1-acylglycerol-3P-10-heptade + 0.0001 1-acylglycerol-3P-11,14,17-eico + 0.0001 1-acylglycerol-3P-11,14-eicosa + 0.0001 1-acylglycerol-3P-11-docose + 0.0001 1-acylglycerol-3P-11-eico + 0.0001 1-acylglycerol-3P-12,15,18,21-tetra + 0.0001 1-acylglycerol-3P-13,16,19-doco + 0.0001 1-acylglycerol-3P-13,16-docosa + 0.0001 1-acylglycerol-3P-13-docose + 0.0001 1-acylglycerol-3P-13-eicose + 0.0001 1-acylglycerol-3P-13-octade + 0.0001 1-acylglycerol-3P-15-tetra + 0.0081 1-acylglycerol-3P-4,7,10,13,16,19-doco + 0.0016 1-acylglycerol-3P-4,7,10,13,16-docosa + 0.0003 1-acylglycerol-3P-5,8,11,14,17-eico + 0.0001 1-acylglycerol-3P-5,8,11-eico + 0.0001 1-acylglycerol-3P-5-tetrade + 0.0001 1-acylglycerol-3P-6,9,12,15,18,21-tetra + 0.0001 1-acylglycerol-3P-6,9,12,15,18-tetraco + 0.0025 1-acylglycerol-3P-6,9,12,15-octa + 0.0001 1-acylglycerol-3P-6,9-octa + 0.0018 1-acylglycerol-3P-7,10,13,16,19-docosa + 0.0032 1-acylglycerol-3P-7,10,13,16-docosa + 0.0229 1-acylglycerol-3P-7-hexade + 0.0001 1-acylglycerol-3P-7-octade + 0.0001 1-acylglycerol-3P-7-tetrade + 0.0001 1-acylglycerol-3P-8,11,14,17-eico + 0.0001 1-acylglycerol-3P-8,11-eico + 0.0001 1-acylglycerol-3P-9,12,15,18,21-tetra + 0.0001 1-acylglycerol-3P-9,12,15,18-tetraco + 0.0001 1-acylglycerol-3P-9-eicose + 0.0001 1-acylglycerol-3P-9-heptade + 0.0001 1-acylglycerol-3P-9-octade + 0.0001 1-acylglycerol-3P-9-tetrade + 0.0521 1-acylglycerol-3P-arach + 0.0217 1-acylglycerol-3P-cis-vac + 0.0023 1-acylglycerol-3P-dihomo-gamma + 0.0001 1-acylglycerol-3P-docosa + 0.0001 1-acylglycerol-3P-eico + 0.003 1-acylglycerol-3P-gamma-lin + 0.0001 1-acylglycerol-3P-heneico + 0.0001 1-acylglycerol-3P-heptade + 0.0001 1-acylglycerol-3P-hexacosa + 0.0001 1-acylglycerol-3P-hexecose + 0.0001 1-acylglycerol-3P-laur + 0.281 1-acylglycerol-3P-lin + 0.0119 1-acylglycerol-3P-linolen + 0.0024 1-acylglycerol-3P-myrist + 0.0001 1-acylglycerol-3P-nanode + 0.4226 1-acylglycerol-3P-ol + 0.12 1-acylglycerol-3P-palm + 0.0001 1-acylglycerol-3P-palmn + 0.0001 1-acylglycerol-3P-pentade + 0.0384 1-acylglycerol-3P-stea + 0.0001 1-acylglycerol-3P-tetraco + 0.0001 1-acylglycerol-3P-trico + 0.0001 1-acylglycerol-3P-tridec -> 1-acylglycerol-3P-bile-PC pool  (cytosol)
   Evidence: PMID 3111757

20. acyl-CoA pool formation and breakdown (MAR10036)
   acyl-CoA pool -> 0.0004 (10Z)-heptadecenoyl-CoA + 0.0004 (11Z)-docosenoyl-CoA + 0.0004 (11Z)-eicosenoyl-CoA + 0.0004 (11Z,14Z)-eicosadienoyl-CoA + 0.0004 (11Z,14Z,17Z)-eicosatrienoyl-CoA + 0.0004 (13Z)-docosenoyl-CoA + 0.0004 (13Z)-eicosenoyl-CoA + 0.0004 (13Z)-octadecenoyl-CoA + 0.0004 (13Z,16Z)-docosadienoyl-CoA + 0.0004 (15Z)-tetracosenoyl-CoA + 0.0038 (4Z,7Z,10Z,13Z,16Z)-docosapentaenoyl-CoA + 0.0278 (4Z,7Z,10Z,13Z,16Z,19Z)-docosahexaenoyl-CoA + 0.0004 (5Z,8Z,11Z)-eicosatrienoyl-CoA + 0.0116 (5Z,8Z,11Z,14Z,17Z)-eicosapentaenoyl-CoA + 0.0004 (6Z,9Z)-octadecadienoyl-CoA + 0.0025 (6Z,9Z,12Z,15Z)-octadecatetraenoyl-CoA + 0.0004 (6Z,9Z,12Z,15Z,18Z)-tetracosapentaenoyl-CoA + 0.0004 (6Z,9Z,12Z,15Z,18Z,21Z)-tetracosahexaenoyl-CoA + 0.0004 (7Z)-octadecenoyl-CoA + 0.0004 (7Z)-tetradecenoyl-CoA + 0.0014 (7Z,10Z,13Z,16Z)-docosatetraenoyl-CoA + 0.0059 (7Z,10Z,13Z,16Z,19Z)-docosapentaenoyl-CoA + 0.0004 (8Z,11Z)-eicosadienoyl-CoA + 0.0115 (8Z,11Z,14Z,17Z)-eicosatetraenoyl-CoA + 0.0004 (9E)-octadecenoyl-CoA + 0.0004 (9E)-tetradecenoyl-CoA + 0.0004 (9Z,12Z,15Z,18Z)-tetracosatetraenoyl-CoA + 0.0004 (9Z,12Z,15Z,18Z,21Z)-tetracosapentaenoyl-CoA + 0.0004 10,13,16,19-docosatetraenoyl-CoA + 0.0004 10,13,16-docosatrienoyl-CoA + 0.0004 12,15,18,21-tetracosatetraenoyl-CoA + 0.0004 13,16,19-docosatrienoyl-CoA + 0.0004 5-tetradecenoyl-CoA + 0.0004 7-hexadecenoyl-CoA + 0.0004 9-eicosenoyl-CoA + 0.0004 9-heptadecenoyl-CoA + 0.1083 arachidonyl-CoA + 0.025 cis-vaccenoyl-CoA + 0.0215 dihomo-gamma-linolenoyl-CoA + 0.0004 docosanoyl-CoA + 0.0004 eicosanoyl-CoA + 0.0029 gamma-linolenoyl-CoA + 0.0004 heneicosanoyl-CoA + 0.0004 heptadecanoyl-CoA + 0.0004 hexacosanoyl-CoA + 0.0004 hexacosenoyl-CoA + 0.0004 lauroyl-CoA + 0.0084 linolenoyl-CoA + 0.1915 linoleoyl-CoA + 0.0133 myristoyl-CoA + 0.0004 nonadecanoyl-CoA + 0.1545 oleoyl-CoA + 0.0219 palmitoleoyl-CoA + 0.222 palmitoyl-CoA + 0.0004 pentadecanoyl-CoA + 0.1498 stearoyl-CoA + 0.0004 tetracosanoyl-CoA + 0.0004 tricosanoyl-CoA + 0.0004 tridecanoyl-CoA  (cytosol) Closed in the default model.

21. MAR00553
   0.0001 (10Z)-heptadecenoyl-CoA + 0.0001 (11Z)-docosenoyl-CoA + 0.0001 (11Z)-eicosenoyl-CoA + 0.0001 (11Z,14Z)-eicosadienoyl-CoA + 0.0001 (11Z,14Z,17Z)-eicosatrienoyl-CoA + 0.0001 (13Z)-docosenoyl-CoA + 0.0001 (13Z)-eicosenoyl-CoA + 0.0001 (13Z)-octadecenoyl-CoA + 0.0001 (13Z,16Z)-docosadienoyl-CoA + 0.0001 (15Z)-tetracosenoyl-CoA + 0.0016 (4Z,7Z,10Z,13Z,16Z)-docosapentaenoyl-CoA + 0.0081 (4Z,7Z,10Z,13Z,16Z,19Z)-docosahexaenoyl-CoA + 0.0001 (5Z,8Z,11Z)-eicosatrienoyl-CoA + 0.0003 (5Z,8Z,11Z,14Z,17Z)-eicosapentaenoyl-CoA + 0.0001 (6Z,9Z)-octadecadienoyl-CoA + 0.0025 (6Z,9Z,12Z,15Z)-octadecatetraenoyl-CoA + 0.0001 (6Z,9Z,12Z,15Z,18Z)-tetracosapentaenoyl-CoA + 0.0001 (6Z,9Z,12Z,15Z,18Z,21Z)-tetracosahexaenoyl-CoA + 0.0001 (7Z)-octadecenoyl-CoA + 0.0001 (7Z)-tetradecenoyl-CoA + 0.0032 (7Z,10Z,13Z,16Z)-docosatetraenoyl-CoA + 0.0018 (7Z,10Z,13Z,16Z,19Z)-docosapentaenoyl-CoA + 0.0001 (8Z,11Z)-eicosadienoyl-CoA + 0.0001 (8Z,11Z,14Z,17Z)-eicosatetraenoyl-CoA + 0.0001 (9E)-octadecenoyl-CoA + 0.0001 (9E)-tetradecenoyl-CoA + 0.0001 (9Z,12Z,15Z,18Z)-tetracosatetraenoyl-CoA + 0.0001 (9Z,12Z,15Z,18Z,21Z)-tetracosapentaenoyl-CoA + 0.0001 10,13,16,19-docosatetraenoyl-CoA + 0.0001 10,13,16-docosatrienoyl-CoA + 0.0001 12,15,18,21-tetracosatetraenoyl-CoA + 0.0001 13,16,19-docosatrienoyl-CoA + 0.0001 5-tetradecenoyl-CoA + 0.0229 7-hexadecenoyl-CoA + 0.0001 9-eicosenoyl-CoA + 0.0001 9-heptadecenoyl-CoA + 0.0521 arachidonyl-CoA + 0.0217 cis-vaccenoyl-CoA + 0.0023 dihomo-gamma-linolenoyl-CoA + 0.0001 docosanoyl-CoA + 0.0001 eicosanoyl-CoA + 0.003 gamma-linolenoyl-CoA + 0.0001 heneicosanoyl-CoA + 0.0001 heptadecanoyl-CoA + 0.0001 hexacosanoyl-CoA + 0.0001 hexacosenoyl-CoA + 0.0001 lauroyl-CoA + 0.0119 linolenoyl-CoA + 0.281 linoleoyl-CoA + 0.0024 myristoyl-CoA + 0.0001 nonadecanoyl-CoA + 0.4226 oleoyl-CoA + 0.0001 palmitoleoyl-CoA + 0.12 palmitoyl-CoA + 0.0001 pentadecanoyl-CoA + 0.0384 stearoyl-CoA + 0.0001 tetracosanoyl-CoA + 0.0001 tricosanoyl-CoA + 0.0001 tridecanoyl-CoA -> acyl-CoA-bile-PC pool  (cytosol)
   Evidence: PMID 3111757

22. cholesterol-ester pool formation and breakdown (MAR10038)
   cholesterol-ester pool <-> 0.0004 cholesterol-ester-10,13,16,19-docosa + 0.0004 cholesterol-ester-10,13,16-docosa + 0.0004 cholesterol-ester-10-hepta + 0.0004 cholesterol-ester-11,14,17-eico + 0.0004 cholesterol-ester-11,14-eicosa + 0.0004 cholesterol-ester-11-docose + 0.0004 cholesterol-ester-11-eico + 0.0004 cholesterol-ester-12,15,18,21-tetracosa + 0.0004 cholesterol-ester-13,16,19-doco + 0.0004 cholesterol-ester-13,16-docosa + 0.0004 cholesterol-ester-13-docose + 0.0004 cholesterol-ester-13-eicose + 0.0004 cholesterol-ester-13-octade + 0.0004 cholesterol-ester-15-tetra + 0.0278 cholesterol-ester-4,7,10,13,16,19-doco + 0.0038 cholesterol-ester-4,7,10,13,16-docosa + 0.0116 cholesterol-ester-5,8,11,14,17-eico + 0.0004 cholesterol-ester-5,8,11-eico + 0.0004 cholesterol-ester-5-tetra + 0.0004 cholesterol-ester-6,9,12,15,18,21-tetra + 0.0004 cholesterol-ester-6,9,12,15,18-tetraco + 0.0025 cholesterol-ester-6,9,12,15-octa + 0.0004 cholesterol-ester-6,9-octa + 0.0059 cholesterol-ester-7,10,13,16,19-docosa + 0.0014 cholesterol-ester-7,10,13,16-docosa + 0.0004 cholesterol-ester-7-hexa + 0.0004 cholesterol-ester-7-octade + 0.0004 cholesterol-ester-7-tetrade + 0.0115 cholesterol-ester-8,11,14,17-eico + 0.0004 cholesterol-ester-8,11-eico + 0.0004 cholesterol-ester-9,12,15,18,21-tetra + 0.0004 cholesterol-ester-9,12,15,18-tetraco + 0.0004 cholesterol-ester-9-eicose + 0.0004 cholesterol-ester-9-heptade + 0.0004 cholesterol-ester-9-octa + 0.0004 cholesterol-ester-9-tetrade + 0.1083 cholesterol-ester-arach + 0.025 cholesterol-ester-cis-vac + 0.0215 cholesterol-ester-dihomo-gamma + 0.0004 cholesterol-ester-docosa + 0.0004 cholesterol-ester-eico + 0.0029 cholesterol-ester-gamma-lin + 0.0004 cholesterol-ester-heneico + 0.0004 cholesterol-ester-hepta + 0.0004 cholesterol-ester-hexacosa + 0.0004 cholesterol-ester-hexecose + 0.0004 cholesterol-ester-laur + 0.1915 cholesterol-ester-lin + 0.0084 cholesterol-ester-linolen + 0.0133 cholesterol-ester-myrist + 0.0004 cholesterol-ester-nanode + 0.1545 cholesterol-ester-ol + 0.222 cholesterol-ester-palm + 0.0219 cholesterol-ester-palmn + 0.0004 cholesterol-ester-penta + 0.1498 cholesterol-ester-stea + 0.0004 cholesterol-ester-tetraco + 0.0004 cholesterol-ester-trico + 0.0004 cholesterol-ester-tridec  (endoplasmic reticulum)

23. MAR00031
   0.19 1,2-diacylglycerol-LD-TAG pool + 0.0014 1-acyl-PE pool + 0.0024 1-radyl-2-acyl-sn-glycero-3-phosphocholine + 0.0006 2-lysolecithin pool + 0.005 cholesterol + 0.34 cholesterol-ester pool + 0.0008 O-1-alk-1-enyl-2-acyl-sn-glycero-3-phosphoethanolamine + 0.0092 PC-LD pool + 0.0034 PE-LD pool + 0.0016 PI pool + 0.0002 PS-LD pool + 0.0004 SM pool + 0.44 TAG-LD pool + 0.005 fatty acid pool -> lipid droplet  (cytosol)
   Genes: PLIN3 or FITM1 or PLIN2 or PLIN1 or PLIN4 or BSCL2 or CIDEA or FITM2 Closed in the default model.

24. MAR00032
   lipid droplet -> 0.19 1,2-diacylglycerol-LD-TAG pool + 0.0014 1-acyl-PE pool + 0.0024 1-radyl-2-acyl-sn-glycero-3-phosphocholine + 0.0006 2-lysolecithin pool + 0.005 cholesterol + 0.34 cholesterol-ester pool + 0.0008 O-1-alk-1-enyl-2-acyl-sn-glycero-3-phosphoethanolamine + 0.0092 PC-LD pool + 0.0034 PE-LD pool + 0.0016 PI pool + 0.0002 PS-LD pool + 0.0004 SM pool + 0.44 TAG-LD pool + 0.005 fatty acid pool  (cytosol)
   Genes: PRKACA or PRKACB or PRKACG or FABP4 or PPP1CA or PPP1CC or PPP1CB Closed in the default model.

25. Fatty acid pool formation and breakdown (MAR10033)
   fatty acid pool <-> 0.0004 (10Z)-heptadecenoic acid + 0.0004 (11Z,14Z)-eicosadienoic acid + 0.0004 (11Z,14Z,17Z)-eicosatrienoic acid + 0.0004 (13Z)-eicosenoic acid + 0.0004 (13Z)-octadecenoic acid + 0.0004 (13Z,16Z)-docosadienoic acid + 0.0038 (4Z,7Z,10Z,13Z,16Z)-DPA + 0.0004 (6Z,9Z)-octadecadienoic acid + 0.0004 (6Z,9Z,12Z,15Z,18Z)-TPA + 0.0004 (6Z,9Z,12Z,15Z,18Z,21Z)-THA + 0.0004 (7Z)-octadecenoic acid + 0.0004 (7Z)-tetradecenoic acid + 0.0004 (9E)-tetradecenoic acid + 0.0004 (9Z,12Z,15Z,18Z)-TTA + 0.0004 (9Z,12Z,15Z,18Z,21Z)-TPA + 0.0004 10,13,16,19-docosatetraenoic acid + 0.0004 10,13,16-docosatriynoic acid + 0.0004 12,15,18,21-tetracosatetraenoic acid + 0.0004 13,16,19-docosatrienoic acid + 0.0004 7-palmitoleic acid + 0.0004 8,11-eicosadienoic acid + 0.0004 9-eicosenoic acid + 0.0004 9-heptadecylenic acid + 0.0014 adrenic acid + 0.1083 arachidonate + 0.0004 behenic acid + 0.0004 cerotic acid + 0.0004 cis-cetoleic acid + 0.0004 cis-erucic acid + 0.0004 cis-gondoic acid + 0.025 cis-vaccenic acid + 0.0278 DHA + 0.0215 dihomo-gamma-linolenate + 0.0059 DPA + 0.0004 eicosanoate + 0.0004 elaidate + 0.0116 EPA + 0.0029 gamma-linolenate + 0.0004 henicosanoic acid + 0.0004 lauric acid + 0.0004 lignocerate + 0.1915 linoleate + 0.0084 linolenate + 0.0004 margaric acid + 0.0004 mead acid + 0.0133 myristic acid + 0.0004 nervonic acid + 0.0004 nonadecylic acid + 0.1545 oleate + 0.0115 omega-3-arachidonic acid + 0.222 palmitate + 0.0219 palmitolate + 0.0004 pentadecylic acid + 0.0004 physeteric acid + 0.1498 stearate + 0.0025 stearidonic acid + 0.0004 tricosanoic acid + 0.0004 tridecylic acid + 0.0004 ximenic acid  (cytosol)

Genes: MGLL, ABHD12, ABHD6, LPL, PLIN3, FITM1, PLIN2, PLIN1, PLIN4, BSCL2, CIDEA, FITM2, PRKACA, PRKACB, PRKACG, FABP4, PPP1CA, PPP1CC, PPP1CB